One subsystem of Model Exported from COBRA Toolbox (emilpaulitz/PCM), a genome-scale metabolic model of an organism or community that the file does not name: 3 reactions and 1 gene.

1. ATP:CMP phosphotransferase, EC 2.7.4.14, 2.7.4.25
   Adenosine 5-triphosphate + Cytidine 5-monophosphate + 0.446876 prot_standard -> Adenosine 5-diphosphate + CDP  (chloroplast)
   Rhea 11600, 11601; KEGG R00512; MetaNetX MNXR190870
   Note: Imported from aragem model, gpr from Uniprot

2. ATP:CMP phosphotransferase (reversible), EC 2.7.4.14, 2.7.4.25
   Adenosine 5-diphosphate + CDP + 0.446876 prot_standard -> Adenosine 5-triphosphate + Cytidine 5-monophosphate  (chloroplast)
   Rhea 11600, 11601; KEGG R00512; MetaNetX MNXR190870
   Note: Imported from aragem model, gpr from Uniprot

3. ATP:CDP phosphotransferase, EC 2.7.4.6
   Adenosine 5-triphosphate + CDP + 0.00284732 prot_G01552 -> Adenosine 5-diphosphate + Cytidine triphosphate  (chloroplast)
   Genes: ATKyr_1_5G61920
   Rhea 25237, 25238; KEGG R00570; MetaNetX MNXR188503

Subsystem: MetaCyc:CMP phosphorylation